formaldehyde oxidation VII (THF pathway) in Blautia producta
Subsystem of YL58 (AGStecher/OMM12-Resource), a genome-scale metabolic model of Blautia producta. It holds 3 reactions and 1 gene.

- NADP + 5-10-Methylenetetrahydrofolate <=> NADPH + 5-10-Methenyltetrahydrofolate in the cytosol. 5,10-methylenetetrahydrofolate:NADP+ oxidoreductase (EC 1.5.1.5), encoded by QQQ92826_1.
- H2O + 5-10-Methenyltetrahydrofolate <=> H+ + 10-Formyltetrahydrofolate in the cytosol. 5,10-Methenyltetrahydrofolate 5-hydrolase(decyclizing) (EC 3.5.4.9), encoded by QQQ92826_1.
- H2O + 10-Formyltetrahydrofolate => H+ + Formate + Tetrahydrofolate in the cytosol. 10-Formyltetrahydrofolate amidohydrolase (EC 3.5.1.10), no gene assigned.